EMBL GEMs Collinsella aerofaciens ATCC 25986: Anaplerotic Reactions
Organism: Collinsella aerofaciens ATCC 25986
3 reactions and 4 genes.
The model file names no subsystems; reactions are grouped by the subsystem or pathway that their identifiers have in BiGG, VMH, KEGG or MetaCyc, so a group may be only a fragment of its pathway.

1. Inorganic diphosphatase, EC 3.6.1.1
   H2O + Diphosphate => H+ + 2 Phosphate  (cytosol)
   Genes: GXM19_RS06820 [WP_006235901_1] or GXM19_RS06705 [WP_006235927_1] or WP_040359813.1

2. Inorganic triphosphatase, EC 3.6.1.25
   H2O + Inorganic triphosphate => H+ + Phosphate + Diphosphate  (cytosol)
   Genes: GXM19_RS06820 [WP_006235901_1]

3. Phosphoenolpyruvate carboxykinase, EC 4.1.1.49
   ATP + Oxaloacetate => ADP + CO2 + Phosphoenolpyruvate  (cytosol)
   Genes: pckA [WP_006235465_1]